Gut microbiome atlas model msp_0113: Reactions with no subsystem (part 2 of 3)
Organism: Blautia producta 2 (metagenomic species pangenome msp_0113)
453 reactions.

- Octadecanoyl-ACP + 1-octadecanoyl-sn-glycerol 3-phosphate => ACP + 1,2-dioctadecanoyl-sn-glycerol 3-phosphate in the cytosol. 1-octadecanoyl-sn-glycerol 3-phosphate O-acyltransferase (n-C18:0) (EC 2.3.1.51), no gene assigned.
- H2O + 1-octadecanoyl-sn-glycerol 3-phosphate => H+ + Glycerol-3-phosphate + ocdca in the cytosol. Lysophospholipase L1 (2-acylglycerophosphotidate, n-C18:0) (periplasm) (EC 3.1.1.5), no gene assigned.
- Glycerol-3-phosphate + Palmitoyl-CoA => CoA + 1-hexadecanoyl-sn-glycerol 3-phosphate in the cytosol. palmitoyl-glycerol-3-phosphate O-acyltransferase (EC 2.3.1.15), no gene assigned.
- Palmitoyl-CoA + 1-hexadecanoyl-sn-glycerol 3-phosphate => CoA + 1,2-dihexadecanoyl-sn-glycerol 3-phosphate in the cytosol. palmitoyl-1-acylglycerol-3-phosphate O-acyltransferase (EC 2.3.1.51), no gene assigned.
- Glycerol-3-phosphate + fa11coa => CoA + 1-isoheptadecanoyl-sn-glycerol 3-phosphate in the cytosol. isoheptadecanoyl-glycerol-3-phosphate O-acyltransferase (EC 2.3.1.15), no gene assigned.
- fa11coa + 1-isoheptadecanoyl-sn-glycerol 3-phosphate => CoA + 1,2-diisoheptadecanoyl-sn-glycerol 3-phosphate in the cytosol. isoheptadecanoyl-1-acylglycerol-3-phosphate O-acyltransferase (EC 2.3.1.51), no gene assigned.
- Glycerol-3-phosphate + fa12coa => CoA + 1-anteisoheptadecanoyl-sn-glycerol 3-phosphate in the cytosol. anteisoheptadecanoyl-glycerol-3-phosphate O-acyltransferase (EC 2.3.1.15), no gene assigned.
- fa12coa + 1-anteisoheptadecanoyl-sn-glycerol 3-phosphate => CoA + 1,2-dianteisoheptadecanoyl-sn-glycerol 3-phosphate in the cytosol. anteisoheptadecanoyl-1-acylglycerol-3-phosphate O-acyltransferase (EC 2.3.1.51), no gene assigned.
- Glycerol-3-phosphate + fa1coa => CoA + 1-isotetradecanoyl-sn-glycerol 3-phosphate in the cytosol. isotetradecanoyl-glycerol-3-phosphate O-acyltransferase (EC 2.3.1.15), no gene assigned.
- fa1coa + 1-isotetradecanoyl-sn-glycerol 3-phosphate => CoA + 1,2-diisotetradecanoyl-sn-glycerol 3-phosphate in the cytosol. isotetradecanoyl-1-acylglycerol-3-phosphate O-acyltransferase (EC 2.3.1.51), no gene assigned.
- Glycerol-3-phosphate + fa3coa => CoA + 1-isopentadecanoyl-sn-glycerol 3-phosphate in the cytosol. isopentadecanoyl-glycerol-3-phosphate O-acyltransferase (EC 2.3.1.15), no gene assigned.
- fa3coa + 1-isopentadecanoyl-sn-glycerol 3-phosphate => CoA + 1,2-diisopentadecanoyl-sn-glycerol 3-phosphate in the cytosol. isopentadecanoyl-1-acylglycerol-3-phosphate O-acyltransferase (EC 2.3.1.51), no gene assigned.
- Glycerol-3-phosphate + fa4coa => CoA + 1-anteisopentadecanoyl-sn-glycerol 3-phosphate in the cytosol. anteisopentadecanoyl-glycerol-3-phosphate O-acyltransferase (EC 2.3.1.15), no gene assigned.
- fa4coa + 1-anteisopentadecanoyl-sn-glycerol 3-phosphate => CoA + 1,2-dianteisopentadecanoyl-sn-glycerol 3-phosphate in the cytosol. anteisopentadecanoyl-1-acylglycerol-3-phosphate O-acyltransferase (EC 2.3.1.51), no gene assigned.
- Glycerol-3-phosphate + fa6coa => CoA + 1-isohexadecanoyl-sn-glycerol 3-phosphate in the cytosol. isohexadecanoyl-glycerol-3-phosphate O-acyltransferase (EC 2.3.1.15), no gene assigned.
- fa6coa + 1-isohexadecanoyl-sn-glycerol 3-phosphate => CoA + 1,2-diisohexadecanoyl-sn-glycerol 3-phosphate in the cytosol. isohexadecanoyl-1-acylglycerol-3-phosphate O-acyltransferase (EC 2.3.1.51), no gene assigned.
- ATP + CoA + H+ + ocdca => PPi + AMP + strcoa in the cytosol. fatty-acid-CoA ligase (octadecanoate transport via vectoral Co-A coupling) (EC 6.2.1.3), no gene assigned.
- strcoa + 1-octadecanoyl-sn-glycerol 3-phosphate => CoA + 1,2-dioctadecanoyl-sn-glycerol 3-phosphate in the cytosol. stearoyl-1-acylglycerol-3-phosphate O-acyltransferase (EC 2.3.1.51), no gene assigned.
- ATP + CoA + H+ + hexadecenoate => PPi + AMP + Hexadecenoyl-CoA in the cytosol. fatty-acid-CoA ligase (hexadecenoate transport via vectoral Co-A coupling) (EC 6.2.1.3), no gene assigned.
- Myristoyl-CoA + 1-tetradecanoyl-sn-glycerol 3-phosphate => CoA + 1,2-ditetradecanoyl-sn-glycerol 3-phosphate in the cytosol. myristoyl-1-acylglycerol-3-phosphate O-acyltransferase (EC 2.3.1.51), no gene assigned.
- ATP + CoA + H+ + octadecenoate => PPi + AMP + Octadecenoyl-CoA in the cytosol. fatty-acid-CoA ligase (octadecenoate transport via vectoral Co-A coupling) (EC 6.2.1.3), no gene assigned.
- H2O + 1-tetradec-7-enoyl-sn-glycerol 3-phosphate => H+ + Glycerol-3-phosphate + tetradecenoate in the cytosol. Lysophospholipase L1 (2-acylglycerophosphotidate, n-C14:1) (periplasm) (EC 3.1.1.5), no gene assigned.
- ATP + CoA + H+ + tetradecenoate => PPi + AMP + Tetradecenoyl-CoA in the cytosol. fatty-acid-CoA ligase (tetradecenoate transport via vectoral Co-A coupling) (EC 6.2.1.3), no gene assigned.
- Dodecanoyl-ACP + 1-dodecanoyl-sn-glycerol 3-phosphate => ACP + 1,2-didodecanoyl-sn-glycerol 3-phosphate in the cytosol. 1-tetradecanoyl-sn-glycerol 3-phosphate O-acyltransferase (n-C12:0) (EC 2.3.1.51), no gene assigned.
- H2O + 1-dodecanoyl-sn-glycerol 3-phosphate => H+ + Glycerol-3-phosphate + ddca in the cytosol. Lysophospholipase L1 (2-acylglycerophosphotidate, n-C12:0) (periplasm) (EC 3.1.1.5), no gene assigned.
- ATP + CoA + H+ + ddca => PPi + AMP + Lauroyl-CoA in the cytosol. fatty-acid-CoA ligase (dodecanoate transport via vectoral Co-A coupling) (EC 6.2.1.3), no gene assigned.
- NAD + CoA + 3-Oxo-2-methylpropanoate => NADH + CO2 + Propionyl-CoA in the cytosol. 2-Methyl-3-oxopropanoate:NAD+ oxidoreductase (CoA-propanoylating) (EC 1.2.1.27), no gene assigned.
- H2O + Glycerone-phosphate => Phosphate + H+ + Glycerone in the cytosol. Glycerone phosphate phosphohydrolase (alkaline optimum) (EC 3.1.3.1), no gene assigned.
- 2 S + Dethiobiotin => BIOT + H2S in the cytosol. Dethiobiotin:sulfur sulfurtransferase (EC 2.8.1.6), no gene assigned.
- ATP + H+ + BIOT + Apo-[acetyl-CoA carboxylase] => PPi + AMP + Holo-[acetyl-CoA carboxylase] in the cytosol. Biotin:apo-[acetyl-CoA:carbondioxide ligase (ADP-forming)] ligase (EC 6.3.4.15), no gene assigned.
- NADH + Dulcose => NAD + 3 H+ + Galactose in the cytosol. D-Galactose:NAD+ 1-oxidoreductase (EC 1.1.1.21), no gene assigned.
- beta D-Galactose <=> Galactose in the cytosol. aldose-1-epimerase (EC 5.1.3.3), no gene assigned.
- NADPH + Dulcose => NADP + 3 H+ + Galactose in the cytosol. D-Galactose:NADP+ 1-oxidoreductase (EC 1.1.1.21), no gene assigned.
- H2O + sn-glycero-3-Phospho-1-inositol => Glycerol-3-phosphate + L-Inositol in the cytosol. sn-Glycero-3-phospho-1-inositol glycerophosphohydrolase (EC 3.1.4.44, 3.1.4.46), no gene assigned.
- H2O + S-Ribosylhomocysteine => D-Ribose + Homocysteine in the cytosol. S-(5-deoxy-D-ribos-5-yl)-L-homocysteine homocysteine-lyase (EC 4.4.1.21), no gene assigned.
- Citrate <=> Isocitrate in the cytosol. citrate hydro-lyase (EC 4.2.1.3), no gene assigned.
- Putrescine + Carbamoylphosphate => Phosphate + 2 H+ + N-Carbamoylputrescine in the cytosol. Carbamoyl-phosphate:putrescine carbamoyltransferase (EC 2.1.3.6), no gene assigned.
- ATP + CELB => ADP + cellobiose 6-phoshate in the cytosol. ATP:cellobiose 6-phosphotransferase (EC 2.7.1.85), no gene assigned.
- H2O + cellobiose 6-phoshate => D-Glucose + D-glucose-6-phosphate in the cytosol. 6-Phospho-beta-D-glucosyl-(1,4)-D-gluxose glucohydrolase (EC 3.2.1.86), no gene assigned.
- Maltose + Maltohexaose <=> D-Glucose + Maltoheptaose in the cytosol. Amylomaltase (maltohexaose) (EC 2.4.1.25), no gene assigned.
- ATP + D-Glucose => ADP + beta-D-Glucose 6-phosphate in the cytosol. Glucokinase (EC 2.7.1.2), no gene assigned.
- H2O + alpha-Methyl-D-glucoside <=> D-Glucose + Methanol in the cytosol. beta-glucosidase (methyl-alpha-D-glucoside) (EC 3.2.1.21), no gene assigned.
- H2O + beta-Methylglucoside <=> D-Glucose + Methanol in the cytosol. beta-glucosidase (EC 3.2.1.21), no gene assigned.
- H2O + Protein glutamate methyl ester <=> H+ + Methanol + Protein glutamate in the cytosol. Protein-L-glutamate-O4-methyl-ester acylhydrolase (EC 3.1.1.61), no gene assigned.
- S-Adenosyl-L-methionine + Protein glutamate => S-Adenosyl-homocysteine + Protein glutamate methyl ester in the cytosol. S-Adenosyl-L-methionine:protein-L-glutamate O-methyltransferase (EC 2.1.1.80), no gene assigned.
- H2O + Fructoselysine 6-phosphate <=> L-Lysine + D-glucose-6-phosphate in the cytosol. rxn11511 (EC 3.5.-.-), no gene assigned.
- ATP + L-Lysine + H+ + tRNA(Lys) => PPi + AMP + L-Lysine-tRNA (Lys) in the cytosol. Lysyl-tRNA synthetase (EC 6.1.1.6), no gene assigned.
- H2O + alpha-D-Glucuronoside => Alcohol + Glucuronate in the cytosol. alpha-D-Glucosiduronate glucuronohydrolase (EC 3.2.1.139), no gene assigned.
- 2 H2O + 6 H+ + Bilirubin-bisglucuronoside + Donor <=> 2 Glucuronate + D-Urobilinogen + Oxidized donor in the cytosol. Bilirubin beta-diglucuronide glucuronosohydrolase (EC 1.-.-.-, 3.2.1.31), no gene assigned.
- H2O + Lactose-6-phosphate => Phosphate + H+ + LACT in the cytosol. Lactose 6-phosphate galactohydrolase (EC 3.2.1.23), no gene assigned.
- H2O + LACT => D-Glucose + Galactose in the cytosol. Lactose galactohydrolase (EC 3.2.1.108, 3.2.1.23), no gene assigned.
- NADH + H+ + 2-Butenoate => NAD + Butyrate in the cytosol. butanoate:NAD+ delta2-oxidoreductase (EC 1.3.1.31), no gene assigned.
- H2O + Brachiose => 2 D-Glucose in the cytosol. Isomaltose 6-alpha-D-glucanohydrolase (EC 3.2.1.10), no gene assigned.
- 2 NADP + Tetrahydrobiopterin => 2 NADPH + 2 H+ + Biopterin in the cytosol. 5,6,7,8-Tetrahydrobiopterin:NADP+ oxidoreductase (EC 1.5.1.33), no gene assigned.
- ATP + Kanamycin A => ADP + Kanamycin 3'-phosphate in the cytosol. ATP:kanamycin 3'-O-phosphotransferase (EC 2.7.1.95), no gene assigned.
- NADH + H+ + 3-Oxo-2-methylpropanoate => NAD + 3-Hydroxyisobutyrate in the cytosol. 3-Hydroxy-2-methylpropanoate:NAD+ oxidoreductase (EC 1.1.1.31, 1.1.1.35), no gene assigned.
- Succinyl-CoA + Meglutol <=> Succinate + HMG-CoA in the cytosol. succinyl-CoA:3-hydroxy-3-methylglutarate CoA-transferase (EC 2.8.3.13), no gene assigned.
- Phosphate + H+ + Nebularine <=> Purine + Ribose 1-phosphate in the cytosol. Purine nucleoside:orthophosphate ribosyltransferase (EC 2.4.2.1), no gene assigned.
- NADPH + H+ + 5-Dehydroshikimate => NADP + Shikimate in the cytosol. Shikimate:NADP+ 5-oxidoreductase (EC 1.1.1.25), no gene assigned.
- NADH + H+ + 2-Oxopropanal => NAD + Lactaldehyde in the cytosol. Lactaldehyde:NAD+ 1-oxidoreductase (EC 1.1.1.21), no gene assigned.
- NADPH + H+ + Lactaldehyde => NADP + 1,2-Propanediol in the cytosol. Propane-1,2-diol:NAD+ 1-oxidoreductase (EC 1.1.1.21), no gene assigned.
- H2O + 3-Lysolecithin => Carboxylic acid + H+ + Glycerophosphocholine in the cytosol. 2-Acyl-sn-glycero-3-phosphocholine acylhydrolase (EC 3.1.1.5), no gene assigned.
- dTDPglucose <=> dTDP-galactose in the cytosol. dTDPglucose 4-epimerase (EC 5.1.3.2), no gene assigned.
- 2-Oxo-3-hydroxyisovalerate => ALCTT in the cytosol. 2-Acetolactate methylmutase (EC 5.4.99.3, 1.1.1.86), no gene assigned.
- H2O + 3'-Ribonucleotide => Phosphate + H+ + Ribonucleoside in the cytosol. 3'-Ribonucleotide phosphohydrolase (EC 3.1.3.6), no gene assigned.
- (2R,3S)-2,3-Dimethylmalate <=> H2O + Dimethylmaleic acid in the cytosol. (2R,3S)-2,3-dimethylmalate hydro-lyase (dimethylmaleate-forming) (EC 4.2.1.85), no gene assigned.
- ADP + Phosphate + 3-Hydroxypropanoyl-CoA <=> ATP + CoA + Hydracrylic acid in the cytosol. rxn02260 (EC 3.1.2.4, 6.2.1.-), no gene assigned.
- NADPH + H+ + Palmitoylglycerone phosphate => NADP + 1-Palmitoylglycerol 3-phosphate in the cytosol. 1-Palmitoylglycerol-3-phosphate:NADP+ oxidoreductase (EC 1.1.1.101), no gene assigned.
- H2O + 2',3'-Cyclic nucleotide => Nucleoside 3'-phosphate in the cytosol. Nucleoside-2',3'-cyclic-phosphate 3'-nucleotidohydrolase (EC 3.1.4.16), no gene assigned.
- H2O + Galactosylglycerol => Glycerol + Galactose in the cytosol. Galactosylglycerol galactohydrolase (EC 3.2.1.23), no gene assigned.
- H2O + Digalactosylceramide => Galactose + Cerebroside in the cytosol. Digalactosylceramide galactohydrolase (EC 3.2.1.22), no gene assigned.
- H2O + N-Acetylmuramoyl-Ala <=> L-Alanine + N-Acetyl-D-muramoate in the cytosol. N-Acetylmuramoyl-Ala amidohydrolase (EC 3.5.1.28), no gene assigned.
- H2O + N-Acetylmuramoyl-Ala <=> L-Alanine + N-Acetylmuramate in the cytosol. N-Acetylmuramoyl-Ala amidohydrolase (EC 3.5.1.28), no gene assigned.
- H2O + 4-Methylumbelliferyl acetate => Acetate + H+ + Hymecromone in the cytosol. 4-Methylumbelliferyl-acetate acylhydrolase (EC 3.1.1.56), no gene assigned.
- H2O + Globoside => N-Acetyl-D-chondrosamine + Trihexosylceramide in the cytosol. Trihexosylceramide N-acetylhexosaminohydrolase (EC 3.2.1.52), no gene assigned.
- 3-Phospho-D-erythronate <=> H2O + Phosphoenol-4-deoxy-3-tetrulosonate in the cytosol. 3-Phospho-D-erythronate hydro-lyase (EC 4.2.1.11), no gene assigned.
- NADP + Phosphate + L-Glutamate1-semialdehyde <=> NADPH + L-Glutamyl 1-phosphate in the cytosol. (S)-4-Amino-5-oxopentanoate:NADP+ 5-oxidoreductase (EC 1.2.1.41), no gene assigned.
- NADH + H+ + Androstanolone => NAD + Androstan-3alpha,17beta-diol in the cytosol. Androstan-3alpha,17beta-diol:NAD+ oxidoreductase (EC 1.1.1.53), no gene assigned.
- H2O + 1-Alkenylglycerophosphocholine => H+ + Glycerophosphocholine + Alkenate in the cytosol. 1-(1-Alkenyl)-sn-glycero-3-phosphocholine acylhydrolase (EC 3.1.1.5), no gene assigned.
- H2O + ATP + Selenomethionine <=> Phosphate + PPi + Se-Adenosylselenomethionine in the cytosol. ATP:L-methione S-adenosyltransferase (EC 2.5.1.6), no gene assigned.
- NADPH + H+ + GDP-4-oxo-L-rhamnose => NADP + GDP-L-rhamnose in the cytosol. dTDP-6-deoxy-L-mannose:NADP+ 4-oxidoreductase (EC 1.1.1.133), no gene assigned.
- NAD + 5beta-Cholestane-3alpha,7alpha,26-triol <=> NADH + H+ + 3alpha,7alpha-Dihydroxy-5beta-cholestan-26-al in the cytosol. rxn03282 (EC 1.1.1.1), no gene assigned.
- ATP + Adenylylselenate <=> ADP + H+ + 3'-Phosphoadenylylselenate in the cytosol. ATP:adenylylsulfate 3'-phosphotransferase (EC 2.7.1.25), no gene assigned.
- 2 H2O + 4 H+ + Bilirubin-bisglucuronoside => 2 Glucuronate + D-Urobilinogen in the cytosol. Bilirubin beta-diglucuronide glucuronosohydrolase (EC 3.2.1.31), no gene assigned.
- ATP + NH3 + Undecaprenyl-diphospho-N-acetylmuramoyl--N-acetylglucosamine-L-ala-D-glu-meso-2-6-diaminopimeloyl-D-ala-D-ala => ADP + Phosphate + H+ + Undecaprenyl-diphospho-N-acetylmuramoyl-(N-acetylglucosamine)-L-alanyl-D-glutaminyl-meso-2,6-diaminopimeloyl-D-alanyl-D-alanine in the cytosol. Undecaprenyl-diphospho-N-acetylmuramoyl-(N-acetylglucosamine)- (EC 6.3.1.2), no gene assigned.
- H2O + GA1 => Galactose + GA2 in the cytosol. Gal-beta1->3GalNAc-beta1->4Gal-beta1->4Glc-beta1->1'Cer (EC 3.2.1.23), no gene assigned.
- H2O + GA2 => N-Acetyl-D-chondrosamine + LacCer in the cytosol. beta-D-Galactosyl-1,4-beta-D-glucosylceramide (EC 3.2.1.52), no gene assigned.
- H2O + GQ1 => Neu5Ac + GT1b in the cytosol. Acylneuraminyl hydrolase (EC 3.2.1.18), no gene assigned.
- H2O + GT1b => Neu5Ac + GD1b in the cytosol. rxn03467 (EC 3.2.1.18), no gene assigned.
- trans-3-Chloro-2-propene-1-ol => 2 H+ + 3-Chloroallyl aldehyde in the cytosol. rxn03548 (EC 1.1.1.1), no gene assigned.
- cis-3-Chloro-2-propene-1-ol => 2 H+ + 3-Chloroallyl aldehyde in the cytosol. rxn03549 (EC 1.1.1.1), no gene assigned.
- Phosphate + H+ + Lacto-N-biose <=> N-Acetyl-D-glucosamine + D-Galactose 1-phosphate in the cytosol. beta-D-Galactopyranosyl-(13)-N-acetyl-D-hexosamine:phosphate (EC 2.4.1.211), no gene assigned.
- Isopentenyldiphosphate + all-trans-Hexaprenyl diphosphate => PPi + all-trans-Heptaprenyl diphosphate in the cytosol. trans-hexaprenyltranstransferase (EC 2.5.1.30), no gene assigned.
- ATP + DKH <=> ADP + DKHP in the cytosol. ATP:5-dehydro-2-deoxy-D-gluconate 6-phosphotransferase (EC 2.7.1.92), no gene assigned.
- NADH + 2 O2 + 2 NO => NAD + H+ + 2 Nitrate in the cytosol. nitric oxide, NAD(P)H2:oxygen oxidoreductase (EC 1.14.12.17), no gene assigned.
- 2 H+ + 2 Cytochrome c2+ + Nitrate => H2O + Nitrite + 2 Cytochrome c3+ in the cytosol. Nitrite:(acceptor) oxidoreductase (EC 1.7.99.4), no gene assigned.
- NADPH + 2 O2 + 2 NO => NADP + H+ + 2 Nitrate in the cytosol. nitric oxide, NADPH2:oxygen oxidoreductase (EC 1.14.12.17), no gene assigned.
- S-Adenosyl-L-methionine + trans-Aconitate => S-Adenosyl-homocysteine + (E)-3-(Methoxycarbonyl)pent-2-enedioate in the cytosol. S-adenosyl-L-methionine:(E)-prop-1-ene-1,2,3-tricarboxylate (EC 2.1.1.144), no gene assigned.
- NADPH + H+ + Dehydroferreirin <=> NADP + Ferreirin in the cytosol. ferreirin:NADP+ oxidoreductase (EC 1.3.1.45), no gene assigned.
- NADH + H+ + L-Sorbose => NAD + L-Iditol in the cytosol. L-iditol:NAD+ 2-oxidoreductase (EC 1.1.1.14), no gene assigned.
- NADPH + H+ + CoA-disulfide => NADP + 2 CoA in the cytosol. CoA:NADP+ oxidoreductase (EC 1.8.1.14), no gene assigned.
- Isopentenyldiphosphate + all trans Decaprenyl diphosphate => PPi + Bactoprenyl diphosphate in the cytosol. di-trans,poly-cis-decaprenyl-diphosphate:isopentenyl-diphosphate (EC 2.5.1.31), no gene assigned.
- Undecaprenyl-diphospho-N-acetylmuramoyl--N-acetylglucosamine-L-ala-D-glu-meso-2-6-diaminopimeloyl-D-ala-D-ala + two linked disacharide pentapeptide murein units (uncrosslinked, middle of chain) <=> Bactoprenyl diphosphate + three linked disacharide pentapeptide murein units (uncrosslinked, middle of chain) in the cytosol. murein polymerizing transglycosylase 2 (three linked units), no gene assigned.
- three linked disacharide pentapeptide murein units (uncrosslinked, middle of chain) <=> 2 D-Alanine + three disacharide linked murein units (pentapeptide crosslinked tetrapeptide (A2pm->D-ala) tetrapeptide corsslinked tetrapeptide (A2pm->D-ala)) (middle of chain) in the cytosol. murein crosslinking transpeptidase 1A:(A2pm->D-ala) (periplasm), no gene assigned.
- H2O + two disacharide linked murein units, pentapeptide crosslinked tetrapeptide (A2pm->D-ala) (middle of chain) <=> D-Alanine + two disacharide linked murein units, tetrapeptide corsslinked tetrapeptide (A2pm->D-ala) (middle of chain) in the cytosol. murein D,D-carboxypeptidase (murein5px4p) (periplasm) (EC 3.4.16.4), no gene assigned.
- H2O + three disacharide linked murein units (pentapeptide crosslinked tetrapeptide (A2pm->D-ala) tetrapeptide corsslinked tetrapeptide (A2pm->D-ala)) (middle of chain) <=> D-Alanine + three disacharide linked murein units (tetrapeptide crosslinked tetrapeptide (A2pm->D-ala) & tetrapeptide corsslinked tetrapeptide (A2pm->D-ala)) (middle of chain) in the cytosol. murein D,D-carboxypeptidase (murein5px4px4p) (periplasm) (EC 3.4.16.4), no gene assigned.
- H2O + two linked disacharide pentapeptide murein units (uncrosslinked, middle of chain) <=> D-Alanine + two linked disacharide pentapeptide and tetrapeptide murein units (uncrosslinked, middle of chain) in the cytosol. murein D,D-carboxypeptidase (murein5p5p) (periplasm) (EC 3.4.16.4), no gene assigned.
- H2O + two linked disacharide pentapeptide and tetrapeptide murein units (uncrosslinked, middle of chain) <=> D-Alanine + two linked disacharide tetrapeptide murein units (uncrosslinked, middle of chain) in the cytosol. murein D,D-carboxypeptidase (murein5p4p) (periplasm) (EC 3.4.16.4), no gene assigned.
- H2O + two linked disacharide pentapeptide and tripeptide murein units (uncrosslinked, middle of chain) <=> D-Alanine + two linked disacharide tetrapeptide and tripeptide murein units (uncrosslinked, middle of chain) in the cytosol. murein D,D-carboxypeptidase (murein5p3p) (periplasm) (EC 3.4.16.4), no gene assigned.
- H2O + two linked disacharide tetrapeptide and tripeptide murein units (uncrosslinked, middle of chain) <=> D-Alanine + two linked disacharide tripeptide murein units (uncrosslinked, middle of chain) in the cytosol. murein L,D-carboxypeptidase (murein4p3p) (periplasm) (EC 3.4.17.13), no gene assigned.
- 45 ATP + 45 D-Alanine + Prenol-45n teichoic acid => 45 PPi + 45 AMP + Prenol-45n teichoic acid-alanine substituted in the cytosol. D-alanine-poly(phosphoribitol) ligase (EC 6.1.1.13), no gene assigned.
- Prenol-45n teichoic acid-alanine substituted + Peptidoglycan polymer (n-1 subunits) => Undecaprenylphosphate + glycerol teichoic acid (n=45), linked, D-ala substituted in the cytosol. Teichoic acid (D-alanine substituted) export (EC 3.6.3.40), no gene assigned.
- H2O + two disacharide linked murein units, pentapeptide crosslinked tetrapeptide (A2pm->D-ala) (middle of chain) <=> two linked disacharide pentapeptide and tetrapeptide murein units (uncrosslinked, middle of chain) in the cytosol. murein D,D-endopeptidase (murein5px4p) (periplasm), no gene assigned.
- H2O + 5'-Ribonucleotide => Phosphate + H+ + Ribonucleoside in the cytosol. 5'-ribonucleotide phosphohydrolase (EC 3.1.3.5), no gene assigned.
- NADPH + H+ + L-Sorbose => NADP + Sorbitol in the cytosol. D-glucitol:NADP+ oxidoreductase (EC 1.1.1.289), no gene assigned.
- ATP + CoA + H+ + fa1 => PPi + AMP + fa1coa in the cytosol. FACOAL140(ISO) (EC 6.2.1.3), no gene assigned.
- ATP + CoA + H+ + fa4 => PPi + AMP + fa4coa in the cytosol. FACOAL150(anteiso) (EC 6.2.1.3), no gene assigned.
- ATP + CoA + H+ + fa3 => PPi + AMP + fa3coa in the cytosol. FACOAL150(ISO) (EC 6.2.1.3), no gene assigned.
- ATP + CoA + H+ + fa6 => PPi + AMP + fa6coa in the cytosol. FACOAL160(ISO) (EC 6.2.1.3), no gene assigned.
- ATP + CoA + H+ + fa12 => PPi + AMP + fa12coa in the cytosol. FACOAL170(anteiso) (EC 6.2.1.3), no gene assigned.
- ATP + CoA + H+ + fa11 => PPi + AMP + fa11coa in the cytosol. FACOAL170(ISO) (EC 6.2.1.3), no gene assigned.
- H2S2O3 + O-Acetyl-L-serine + trdrd => Acetate + Sulfite + L-Cysteine + trdox in the cytosol. cysteine synthase (Thiosulfate) (EC 4.2.99.8, 2.5.1.47, 2.5.1.49), no gene assigned.
- Glycine + H+ + L-Cysteine + D-Xylulose5-phosphate + O-Acetyl-L-homoserine => 3 H2O + CO2 + NH3 + Pyruvate + Acetate + GABA + 4-Methyl-5--2-phosphoethyl-thiazole in the cytosol. thiazole phosphate synthesis (xylulose 5-phosphate), yeast-specific, no gene assigned.
- H2O2 + 2 Cl- + 2 RH <=> 2 H2O + 2 RCl in the cytosol. Chloride:hydrogen-peroxide oxidoreductase (EC 1.11.1.10), no gene assigned.
- NADH + NH3 + 2-Oxo acid => H2O + NAD + alpha-Amino acid in the cytosol. rxn05778 (EC 1.4.1.1, 1.4.1.2, 1.4.1.3, 1.4.1.4, 1.4.1.5, 1.4.1.7, 1.4.1.8, 1.4.1.9, 1.4.1.10, 1.4.1.12, 1.4.1.15, 1.4.1.19, 1.4.1.20), no gene assigned.
- NADPH + NH3 + 2-Oxo acid => H2O + NADP + alpha-Amino acid in the cytosol. rxn05779 (EC 1.4.1.1, 1.4.1.2, 1.4.1.3, 1.4.1.4, 1.4.1.5, 1.4.1.7, 1.4.1.8, 1.4.1.9, 1.4.1.10, 1.4.1.12, 1.4.1.15, 1.4.1.19, 1.4.1.20), no gene assigned.
- H2O + 3-Acylpyruvate => Pyruvate + Carboxylic acid + H+ in the cytosol. 3-Acylpyruvate acylhydrolase (EC 3.7.1.5), no gene assigned.
- NADH + H+ + Ketone => NAD + Secondary alcohol in the cytosol. Secondary_alcohol:NAD+ oxidoreductase (EC 1.1.1.1), no gene assigned.
- NADPH + H+ + RCHO => NADP + 1-Alcohol in the cytosol. primary_alcohol:NADP+ oxidoreductase (EC 1.1.1.2, 1.1.1.71), no gene assigned.
- H2O + 1-Haloalkane <=> H+ + 1-Alcohol + Halide in the cytosol. 1-Haloalkane halidohydrolase (EC 3.8.1.5), no gene assigned.
- H2O + (S)-2-Haloacid <=> 2 H+ + Halide + (R)-2-Hydroxyacid in the cytosol. (S)-2-haloacid halidohydrolase (EC 3.8.1.2, 3.8.1.10), no gene assigned.
- H2O + Phosphate monoester => Phosphate + Alcohol + H+ in the cytosol. Orthophosphoric-monoester phosphohydrolase (alkaline optimum) (EC 3.1.3.1, 3.1.3.2), no gene assigned.
- H2O + Carboxylic ester => Carboxylic acid + Alcohol + H+ in the cytosol. Carboxylic-ester hydrolase (EC 3.1.1.1), no gene assigned.
- 2 S-Adenosyl-L-methionine + S + Dethiobiotin => 2 L-Methionine + BIOT + 2 5'-Deoxyadenosine in the cytosol. Dethiobiotin:sulfur sulfurtransferase (EC 2.8.1.6), no gene assigned.
- S-Adenosyl-L-methionine + Dihydroflavodoxin + [Formate C-acetyltransferase]-glycine <=> L-Methionine + 5'-Deoxyadenosine + Flavodoxin semiquinone + [Formate C-acetyltransferase]-glycin-2-yl radical in the cytosol. Formate acetyltransferase-glycine (EC 1.97.1.4), no gene assigned.
- 2 NADH + H+ + L-Histidine => H2O + 2 NAD + L-Histidinal in the cytosol. L-Histidinal:NAD+ oxidoreductase (EC 1.1.1.23), no gene assigned.
- 2 H2O + Lecithin => 2 Carboxylic acid + 2 H+ + Glycerophosphocholine in the cytosol. 2-Lysophosphatidylcholine acylhydrolase (EC 3.1.1.5), no gene assigned.
- NADH + H+ + trans-2,3-Dehydroacyl-[acyl-carrier protein] => NAD + Acyl-[acyl-carrier protein] in the cytosol. acyl-[acyl-carrier-protein]:NAD+ oxidoreductase (EC 1.3.1.9), no gene assigned.
- NADH + H+ + Q => NAD + QH2 in the cytosol. NADH:ubiquinone oxidoreductase (EC 1.6.5.3), no gene assigned.
- H2O + Protein glutamine => NH3 + Protein glutamate in the cytosol. Protein glutamine amidohydrolase (EC 3.5.1.44), no gene assigned.
- S-Adenosyl-L-methionine + DNA adenine => S-Adenosyl-homocysteine + H+ + DNA 6-methylaminopurine in the cytosol. rxn06285 (EC 2.1.1.72), no gene assigned.
- tRNA uridine => tRNA pseudouridine in the cytosol. tRNA-uridine uracilmutase (EC 5.4.99.12), no gene assigned.
- H2O + alpha-L-Fucoside => Alcohol + L-Fucose in the cytosol. alpha-L-fucoside fucohydrolase (EC 3.2.1.51), no gene assigned.
- S-Adenosyl-L-methionine + Phospholipid olefinic fatty acid => S-Adenosyl-homocysteine + H+ + Phospholipid cyclopropane fatty acid in the cytosol. S-Adenosyl-L-methionine:unsaturated-phospholipid methyltransferase (EC 2.1.1.79), no gene assigned.
- H2O + GM3 => Neu5Ac + LacCer in the cytosol. rxn06394 (EC 3.2.1.18), no gene assigned.
- Base Q + tRNA guanine => H+ + Guanine + tRNA queuine in the cytosol. tRNA-guanine:queuine tRNA-ribosyltransferase (EC 2.4.2.29), no gene assigned.
- H2O + Monoamide of a dicarboxylic acid => NH3 + Dicarboxylate in the cytosol. Monoamide of a dicarboxylic acid amidohydrolase (EC 3.5.1.3), no gene assigned.
- H2O + Monocarboxylic acid amide => NH3 + Carboxylic acid in the cytosol. Monocarboxylic acid amide amidohydrolase (EC 3.5.1.4), no gene assigned.
- H2O + S-(2-Hydroxyacyl)glutathione => GSH + 2-Hydroxy carboxylate in the cytosol. S-(2-Hydroxyacyl)glutathione hydrolase (EC 3.1.2.6), no gene assigned.
- H2O + Oligoglycosylglucosylceramide <=> Ceramide + Oligoglycosylglucose in the cytosol. Oligoglycosylglucosylceramide glycohydrolase (EC 3.2.1.123), no gene assigned.
- trdrd + Ribonucleoside diphosphate => H2O + 2'-Deoxyribonucleoside diphosphate + trdox in the cytosol. 2'-Deoxyribonucleoside diphosphate:oxidized-thioredoxin (EC 1.17.4.1), no gene assigned.
- Ribonucleoside triphosphate + trdrd => H2O + 2'-Deoxyribonucleoside triphosphate + trdox in the cytosol. 2'-Deoxyribonucleoside triphosphate:oxydized-thioredoxin (EC 1.17.4.2), no gene assigned.
- H2O + DGDG => Galactose + MGDG in the cytosol. Digalactosyl-diacylglycerol galactohydrolase (EC 3.2.1.22), no gene assigned.
- H2O + GD1a => Neu5Ac + GM1 in the cytosol. rxn06760 (EC 3.2.1.18), no gene assigned.
- H2O + GM1 => Galactose + GM2 in the cytosol. D-Galactosyl-N-acetyl-D-galactosaminyl-(N-acetylneuraminyl)-D- (EC 3.2.1.23), no gene assigned.
- H2O + GM2 => Neu5Ac + GA2 in the cytosol. rxn06752 (EC 3.2.1.18), no gene assigned.
- H2O + Cyanoglycoside => D-Glucose + Cyanohydrin in the cytosol. Cyanoglycoside glucohydrolase (EC 3.2.1.21), no gene assigned.
- cis-3-Chloro-2-propene-1-ol => 2 H+ + cis-3-Chloroallyl aldehyde in the cytosol. rxn06889 (EC 1.1.1.1), no gene assigned.
- H2O + Formyl-L-methionyl peptide <=> Formate + H+ + Methionyl peptide in the cytosol. Formyl-L-methionyl peptide amidohydrolase (EC 3.5.1.88), no gene assigned.
- 2 H+ + O2- + Reduced rubredoxin <=> H2O2 + Oxidized rubredoxin in the cytosol. rubredoxin:superoxide oxidoreductase (EC 1.15.1.2), no gene assigned.
- H2O + Amide => NH3 + Carboxylic acid in the cytosol. rxn07056 (EC 3.5.1.1, 3.5.1.2, 3.5.1.3, 3.5.1.4, 3.5.1.5, 3.5.1.6, 3.5.1.12, 3.5.1.19, 3.5.1.20, 3.5.1.29, 3.5.1.30, 3.5.1.35, 3.5.1.38, 3.5.1.42, 3.5.1.43, 3.5.1.44), no gene assigned.